Pathway: Biosynthesis of various other secondary metabolites - Staphylococcus aureus RF122
KEGG pathway sab00997
Organism: Staphylococcus aureus RF122 (Prokaryotes > Bacteria > Bacilli > Staphylococcus)
Projected from a reference pathway through KEGG orthologs, so not all of it need apply to this organism.
Class: Metabolism > Biosynthesis of other secondary metabolites

Reactions
  L-Ornithine <=> D-Ornithine (R00672, EC 5.1.1.12). Catalysed by ornithine racemase: SAB2059c.
  D-Ornithine => N5-Citryl-D-ornithine. D-Ornithine + Citrate + ATP <=> N5-Citryl-D-ornithine + AMP + Diphosphate (R12353, EC 6.3.2.58). Catalysed by D-ornithine---citrate ligase: SAB2062.
  N5-Citryl-D-ornithine => Staphyloferrin A. N5-Citryl-D-ornithine + Citrate + ATP <=> Staphyloferrin A + AMP + Diphosphate (R12354, EC 6.3.2.57). Catalysed by staphyloferrin A synthase: SAB2060c.
  L-Serine => O-Phospho-L-serine. ATP + L-Serine <=> ADP + O-Phospho-L-serine (R12344, EC 2.7.1.225). Catalysed by L-serine kinase (ATP) / ParB family transcriptional regulator, heme-responsive regulator: SAB0063.
  O-Phospho-L-serine => N-[(2S)-2-Amino-2-carboxyethyl]-L-glutamate. O-Phospho-L-serine + L-Glutamate <=> N-[(2S)-2-Amino-2-carboxyethyl]-L-glutamate + Orthophosphate (R11705, EC 2.5.1.140). Catalysed by N-(2-amino-2-carboxyethyl)-L-glutamate synthase: SAB0055.
  N-[(2S)-2-Amino-2-carboxyethyl]-L-glutamate => L-2,3-Diaminopropanoate. N-[(2S)-2-Amino-2-carboxyethyl]-L-glutamate + NAD+ + H2O <=> 2-Oxoglutarate + L-2,3-Diaminopropanoate + NADH + H+ (R11655, EC 1.5.1.51). Catalysed by N-[(2S)-2-amino-2-carboxyethyl]-L-glutamate dehydrogenase: SAB0056.
  L-2,3-Diaminopropanoate => 2-[(L-Alanin-3-ylcarbamoyl)methyl]-2-hydroxybutanedioate. ATP + L-2,3-Diaminopropanoate + Citrate <=> AMP + Diphosphate + 2-[(L-Alanin-3-ylcarbamoyl)methyl]-2-hydroxybutanedioate (R12308, EC 6.3.2.54). Catalysed by L-2,3-diaminopropanoate---citrate ligase: SAB0059.
  2-[(L-Alanin-3-ylcarbamoyl)methyl]-2-hydroxybutanedioate => 2-[(2-Aminoethylcarbamoyl)methyl]-2-hydroxybutanedioate. 2-[(L-Alanin-3-ylcarbamoyl)methyl]-2-hydroxybutanedioate <=> 2-[(2-Aminoethylcarbamoyl)methyl]-2-hydroxybutanedioate + CO2 (R12309, EC 4.1.1.117). Catalysed by 2-[(L-alanin-3-ylcarbamoyl)methyl]-2-hydroxybutanedioate decarboxylase: SAB0062.
  2-[(2-Aminoethylcarbamoyl)methyl]-2-hydroxybutanedioate => 2-[(L-Alanin-3-ylcarbamoyl)methyl]-3-(2-aminoethylcarbamoyl)-2-hydroxypropanoate. ATP + 2-[(2-Aminoethylcarbamoyl)methyl]-2-hydroxybutanedioate + L-2,3-Diaminopropanoate <=> AMP + Diphosphate + 2-[(L-Alanin-3-ylcarbamoyl)methyl]-3-(2-aminoethylcarbamoyl)-2-hydroxypropanoate (R12311, EC 6.3.2.55). Catalysed by 2-[(L-alanin-3-ylcarbamoyl)methyl]-3-(2-aminoethylcarbamoyl)-2-hydroxypropanoate/diaminobutyryl-citryl-ethanolamine synthase: SAB0060.
  2-[(L-Alanin-3-ylcarbamoyl)methyl]-3-(2-aminoethylcarbamoyl)-2-hydroxypropanoate => Staphyloferrin B. ATP + 2-[(L-Alanin-3-ylcarbamoyl)methyl]-3-(2-aminoethylcarbamoyl)-2-hydroxypropanoate + 2-Oxoglutarate <=> AMP + Diphosphate + Staphyloferrin B (R12312, EC 6.3.2.56). Catalysed by staphyloferrin B/achromobactin synthase: SAB0057.
